One subsystem of Escherichia_29 (cgj-tang/MAMBO_MCMC_run), a genome-scale metabolic model of Escherichia coli MS 115-1: 4 reactions and 5 genes.
The model file names no subsystems; reactions are grouped by the subsystem or pathway that their identifiers have in BiGG, VMH, KEGG or MetaCyc, so a group may be only a fragment of its pathway.

- HCN + H2S2O3 <-> H+ + Sulfite + Thiocyanate in the cytosol_0. thiosulfate:cyanide sulfurtranserase (EC 2.8.1.1), encoded by fig|749537.3.peg.1035.
- 3 H2O + 3 NADP + H2S <-> 3 NADPH + 3 H+ + Sulfite in the cytosol_0. hydrogen-sulfide:NADP+ oxidoreductase (EC 1.8.1.2, 1.8.2.2), encoded by (fig|749537.3.peg.4821) and (fig|749537.3.peg.4820).
- 3-phosphoadenylylsulfate + trdrd -> Adenosine 3-5-bisphosphate + H+ + Sulfite + trdox in the cytosol_0. adenosine 3 5 bisphosphate sulfite oxidized thioredoxin oxidoreductase 3 phosphoadenosine 5 phosphosulfate forming (EC 1.8.4.8), encoded by unknown gene and (fig|749537.3.peg.4822).
- O2 + FMNH2 + methanesulfonate -> H2O + FMN + Formaldehyde + H+ + Sulfite in the cytosol_0. FMNH2-dependent monooxygenase (methanesulfonate) (EC 1.14.14.34), encoded by fig|749537.3.peg.4490.

Subsystem: Sulfur metabolism